Citrate cycle (TCA cycle) in Campylobacter jejuni subsp. doylei (strain ATCC BAA-1458 / RM4099 / 269.97)
Subsystem of Path2Models BMID000000141458, a genome-scale metabolic model of Campylobacter jejuni subsp. doylei (strain ATCC BAA-1458 / RM4099 / 269.97). It holds 24 reactions and 21 genes.
The model assigns no subsystems; reactions are grouped by the KEGG pathway of their KEGG reaction, so a group may be only a fragment of its pathway. Arrows are two-way because the pipeline did not curate directions.

reaction | equation | compartment | EC | gene rule | PMID
MNXR5404_i: oxalosuccinate carboxy-lyase (2-oxoglutarate-forming) | H(+) + oxalatosuccinate(3-) <=> CO(2) + 2-oxoglutarate | intracellular | 1.1.1.41, 1.1.1.42, 4.1.1.- | JJD26997_1399 | -
MNXR3972_i: 2-oxoglutarate:ferredoxin oxidoreductase (decarboxylating) | 2 H(+) + CO(2) + 2 reduced ferredoxin + succinyl-CoA(5-) <=> CoA + 2 oxidized ferredoxin + 2-oxoglutarate | intracellular | 1.2.7.3 | JJD26997_1392 or JJD26997_1393 or JJD26997_1394 or JJD26997_1395 | -
MNXR31728_i: Isocitrate:NAD+ oxidoreductase (decarboxylating) | NAD(+) + isocitrate(3-) <=> NADH(2-) + CO(2) + 2-oxoglutarate | intracellular | 1.1.1.286, 1.1.1.41 | JJD26997_1399 | -
MNXR59171_i: R00621 | 2 H(+) + 2-oxoglutarate + Thiamine diphosphate <=> CO(2) + 3-Carboxy-1-hydroxypropyl-ThPP | intracellular | 1.2.4.2 | JJD26997_1392 or JJD26997_1393 or JJD26997_1394 or JJD26997_1395 | -
MNXR59473_i: R03316 | [Dihydrolipoyllysine-residue succinyltransferase] S-succinyldihydrolipoyllysine + Thiamine diphosphate <=> 3-Carboxy-1-hydroxypropyl-ThPP + Enzyme N6-(lipoyl)lysine | intracellular | 1.2.4.2 | JJD26997_1392 or JJD26997_1393 or JJD26997_1394 or JJD26997_1395 | -
MNXR60456_i: enzyme N6-(dihydrolipoyl)lysine:NAD+ oxidoreductase | H(+) + NADH(2-) + Enzyme N6-(lipoyl)lysine <=> dihydrolipoylprotein + NAD(+) | intracellular | 1.8.1.4 | JJD26997_1392 or JJD26997_1393 or JJD26997_1394 or JJD26997_1395 | -
MNXR15076_i: succinyl-CoA:enzyme N6-(dihydrolipoyl)lysine S-succinyltransferase | dihydrolipoylprotein + succinyl-CoA(5-) <=> CoA + [Dihydrolipoyllysine-residue succinyltransferase] S-succinyldihydrolipoyllysine | intracellular | 2.3.1.61 | JJD26997_1392 or JJD26997_1393 or JJD26997_1394 or JJD26997_1395 | -
MNXR3464_i: (S)-malate:NAD+ oxidoreductase | H(+) + NADH(2-) + oxaloacetate <=> NAD(+) + (S)-malate | intracellular | 1.1.1.299, 1.1.1.37, 1.1.1.38 | JJD26997_1398 | -
MNXR2338_i: (S)-malate hydro-lyase (fumarate-forming) | H2O + fumarate(2-) <=> (S)-malate | intracellular | 4.2.1.2 | JJD26997_0285 | -
MNXR4383_i: ATP:oxaloacetate carboxy-lyase (transphosphorylating;phosphoenolpyruvate-forming) | CO(2) + ADP + phosphoenolpyruvate <=> ATP + oxaloacetate | intracellular | 4.1.1.49 | JJD26997_0882 | -
MNXR1298_i: acetyl-CoA:oxaloacetate C-acetyltransferase (thioester-hydrolysing) | H2O + acetyl-CoA(4-) + oxaloacetate <=> H(+) + CoA + citrate | intracellular | 2.3.3.1, 2.3.3.3, 4.1.3.7 | JJD26997_2055 | -
MNXR443_i: citrate hydro-lyase (cis-aconitate-forming) | H2O + cis-aconitate(3-) <=> citrate | intracellular | 4.2.1.3, 4.2.1.4 | JJD26997_0985 or JJD26997_1179 | -
MNXR389_i: acetyl-CoA:oxaloacetate C-acetyltransferase [(pro-S)-carboxymethyl-forming, ADP-phosphorylating] | CoA + citrate + ATP <=> acetyl-CoA(4-) + oxaloacetate + ADP + phosphate | intracellular | 2.3.3.8, 4.1.3.6 | JJD26997_2055 | -
MNXR56605_i: pyruvate:ferredoxin 2-oxidoreductase (CoA-acetylating) | H(+) + CO(2) + reduced ferredoxin + acetyl-CoA(4-) <=> CoA + oxidized ferredoxin + pyruvate | intracellular | 1.2.7.-, 1.2.7.1 | JJD26997_1823 | -
MNXR4112_i: Pyruvate:carbon-dioxide ligase (ADP-forming) | pyruvate + ATP + bicarbonate <=> H(+) + oxaloacetate + ADP + phosphate | intracellular | 6.4.1.1 | JJD26997_0745 or JJD26997_0881 | -
MNXR55831_i: GTP:oxaloacetate carboxy-lyase (adding GTP;phosphoenolpyruvate-forming) | H(+) + oxaloacetate + GTP <=> CO(2) + GDP(2-) + phosphoenolpyruvate | intracellular | 4.1.1.32 | JJD26997_0882 | -
MNXR59103_i: pyruvate:thiamin diphosphate acetaldehydetransferase (decarboxylating) | H(+) + H(+) + pyruvate + Thiamine diphosphate <=> CO(2) + 2-Hydroxyethyl-ThPP | intracellular | 1.2.4.1, 2.2.1.6, 4.1.1.1 | JJD26997_1095 or JJD26997_1096 | -
MNXR57656_i: ITP:oxaloacetate carboxy-lyase (adding ITP; phosphoenolpyruvate-forming) | H(+) + CO(2) + phosphoenolpyruvate + IDP <=> ITP(3-) + oxaloacetate | intracellular | 4.1.1.32, 4.1.1.49 | JJD26997_0882 | -
MNXR59181_i: Succinate:CoA ligase (IDP-forming) | H(+) + phosphate + IDP + succinyl-CoA(5-) <=> CoA + succinate(2-) + ITP(3-) | intracellular | 6.2.1.4 | JJD26997_1396 or JJD26997_1397 | -
MNXR4958_i: Succinate:CoA ligase (ADP-forming) | ADP + phosphate + succinyl-CoA(5-) <=> CoA + succinate(2-) + ATP | intracellular | 6.2.1.4, 6.2.1.5 | JJD26997_1396 or JJD26997_1397 | -
MNXR55927_i: Succinate:CoA ligase (GDP-forming) | H(+) + CoA + succinate(2-) + GTP <=> GDP(2-) + phosphate + succinyl-CoA(5-) | intracellular | 6.2.1.4 | JJD26997_1396 or JJD26997_1397 | -
MNXR35686_i: Succinate:ubiquinone oxidoreductase | succinate(2-) + Ubiquinone <=> Ubiquinol + fumarate(2-) | intracellular | 1.3.5.1 | JJD26997_1547 or JJD26997_1548 or JJD26997_1549 | -
MNXR35657_i: Isocitrate:NADP+ oxidoreductase | H(+) + oxalatosuccinate(3-) + NADPH <=> NADP(+) + isocitrate(3-) | intracellular | 1.1.1.42 | JJD26997_1399 | -
MNXR30609_i: isocitrate hydro-lyase (cis-aconitate-forming) | H2O + cis-aconitate(3-) <=> isocitrate(3-) | intracellular | 4.2.1.3 | JJD26997_0985 or JJD26997_1179 | -

Genes: JJD26997_0882, JJD26997_1392, JJD26997_1393, JJD26997_1394, JJD26997_1395, JJD26997_1396, JJD26997_1397, JJD26997_1399, JJD26997_0285, JJD26997_0985, JJD26997_1179, JJD26997_2055, JJD26997_1398, JJD26997_0745, JJD26997_0881, JJD26997_1095, JJD26997_1096, JJD26997_1547, JJD26997_1548, JJD26997_1549, JJD26997_1823